SRR9222138.asm1 (Gibbons-Lab/2021_microbiome_course_data): Cysteine Metabolism
Organism: an organism or community that the file does not name
16 reactions and 24 genes.
The model file names no subsystems; reactions are grouped by the subsystem or pathway that their identifiers have in BiGG, VMH, KEGG or MetaCyc, so a group may be only a fragment of its pathway.

1. 3-sulfino-alanine transaminase (irreversible) (3SALATAi), EC 2.6.1.1
   3-Sulfino-L-alanine + 2-Oxoglutarate + H+ <=> 3-Sulfinopyruvate + L-Glutamate  (cytosol)
   Genes: k141_129_130 or k141_61_28

2. Alanyl aminopeptidase (cys-gly) (AMPTASECG), EC 3.4.11.1, 3.4.11.2, 3.4.11.23, 3.4.13.-, 3.4.13.18
   Cys Gly + H2O => L-Cysteine + Glycine  (cytosol)
   Genes: k141_101_11 or k141_17_50 or k141_82_319 or k141_87_3 or (k141_54_83 and k141_68_114)

3. Cysteine Desulfhydrase (CYSDS), EC 4.4.1.1, 4.4.1.28, 4.4.1.8
   L-Cysteine + H2O => Hydrogen sulfide + Ammonium + Pyruvate  (cytosol)
   Genes: k141_101_30 or k141_105_80 or k141_77_30

4. Cysteine synthase (CYSS), EC 2.5.1.47, 2.5.1.65
   O-Acetyl-L-serine + Hydrogen sulfide => Acetate + L-Cysteine + H+  (cytosol)
   Genes: k141_101_18 or k141_77_30

5. Cysteine transaminase (CYSTA), EC 2.6.1.1, 2.6.1.3
   2-Oxoglutarate + L-Cysteine => L-Glutamate + Mercaptopyruvate  (cytosol)
   Genes: k141_129_130 or k141_61_28

6. Cysteine synthase (CYSS_2), EC 2.5.1.47, 2.5.1.65
   O-Acetyl-L-serine + Hydrogen sulfide => Acetate + L-Cysteine + H+  (cytosol)
   Genes: k141_101_18

7. ASPA2
   3-Sulfino-L-alanine + 2-Oxoglutarate + H+ => 3-Sulfinopyruvate + L-Glutamate  (cytosol)
   Genes: k141_61_28

8. Sulfate adenyltransferase (SADT2), EC 2.7.7.4
   ATP + GTP + H2O + Sulfate => Adenosine 5'-phosphosulfate + GDP + Phosphate + Diphosphate  (cytosol)
   Genes: k141_34_45 and k141_34_46

9. Adenylyl-sulfate kinase (ADSK), EC 2.7.1.25
   Adenosine 5'-phosphosulfate + ATP => ADP + H+ + 3'-Phosphoadenylyl sulfate  (cytosol)
   Genes: k141_34_45 or k141_34_47 or (k141_34_45 and k141_34_46)

10. Phosphoadenylyl-sulfate reductase (thioredoxin) (PAPSR), EC 1.8.4.8
   3'-Phosphoadenylyl sulfate + Reduced thioredoxin => 2 H+ + Adenosine 3',5'-bisphosphate + Sulfite + Oxidized thioredoxin  (cytosol)
   Genes: k141_58_66 or k141_61_36

11. 3',5'-bisphosphate nucleotidase (BPNT), EC 3.1.3.7, 3.1.3.97
   H2O + Adenosine 3',5'-bisphosphate => AMP + Phosphate  (cytosol)
   Genes: k141_34_49 or k141_87_53

12. Sulfite reductase (NADPH2) (SULR), EC 1.8.1.2
   5 H+ + 3 NADPH + Sulfite => 3 H2O + Hydrogen sulfide + 3 NADP+  (cytosol)
   Genes: k141_12_26 or k141_76_16

13. Serine O-acetyltransferase (SERAT), EC 2.3.1.30
   Acetyl-CoA + L-Serine <=> O-Acetyl-L-serine + CoA  (cytosol)
   Genes: k141_101_80 or k141_131_9 or k141_68_57

14. Cysteine synthase  Thiosulfate (AHSERL4), EC 2.5.1.47, 2.5.1.49, 4.2.99.8
   O-Acetyl-L-serine + Reduced thioredoxin + Thiosulfate => Acetate + L-Cysteine + H+ + Sulfite + Oxidized thioredoxin  (cytosol)
   Genes: k141_101_18 or k141_77_30

15. O-acetyl-L-serine sulfhydrylase (SLCYSS), EC 2.5.1.47
   O-Acetyl-L-serine + Thiosulfate => Acetate + S-Sulfo-L-cysteine  (cytosol)
   Genes: k141_101_18 or k141_105_80

16. S-sulfo-L-cysteine sulfite lyase (SCYSSL)
   2 Reduced glutathione + S-Sulfo-L-cysteine => L-Cysteine + Oxidized glutathione + H+ + Sulfite  (cytosol)